AGORA2 Staphylococcus aureus M1064: Transport, extracellular (part 1 of 2)
Organism: Staphylococcus aureus M1064
192 reactions and 152 genes.

reaction | equation | compartment | EC | gene rule | PMID
2OBUTt2r: 2-Oxobutanoate transport via proton symport, reversible | 2-Oxobutanoate [extracellular space] + H+ [extracellular space] <=> 2-Oxobutanoate [cytosol] + H+ [cytosol] | several | - | - | -
ACALDt: Acetaldehyde Reversible Transport | Acetaldehyde [extracellular space] <=> Acetaldehyde [cytosol] | several | - | - | -
ACGApts: N-Acetyl-D-glucosamine transport via PEP:Pyr PTS | N-acetyl-D-glucosamine [extracellular space] + Phosphoenolpyruvate [cytosol] => N-acetyl-D-glucosamine 6-phosphate(2-) [cytosol] + Pyruvate [cytosol] | several | 2.7.1.69 | U5K_RS11755 and (U5K_RS15900 or U5K_RS07560) and (U5K_RS07560 or U5K_RS15900) and unknown gene | -
ACNAMabc: N-acetylneuraminic acid uptake via ABC transporter | N-acetylneuraminate [extracellular space] + ATP [cytosol] + H2O [cytosol] => N-acetylneuraminate [cytosol] + ADP [cytosol] + H+ [cytosol] + phosphate [cytosol] | several | - | - | -
ACTNdiff: R acetoin diffusion | (R)-Acetoin [extracellular space] <=> (R)-Acetoin [cytosol] | several | - | - | -
ACtr: acetate transporter | Acetate [extracellular space] <=> Acetate [cytosol] | several | - | - | -
ADNCNT3tc: Adenosine Transport Cnt3 | Adenosine [extracellular space] + H+ [extracellular space] <=> Adenosine [cytosol] + H+ [cytosol] | several | - | U5K_RS09105 | -
AKGt2r: 2-oxoglutarate reversible transport via symport | 2-Oxoglutarate [extracellular space] + H+ [extracellular space] <=> 2-Oxoglutarate [cytosol] + H+ [cytosol] | several | - | U5K_RS06240 | -
ALAASPabc: L-alanyl-L-aspartate transport via ABC system | L-alanyl-L-aspartate [extracellular space] + ATP [cytosol] + H2O [cytosol] => ADP [cytosol] + L-alanyl-L-aspartate [cytosol] + H+ [cytosol] + phosphate [cytosol] | several | - | (U5K_RS11250 or U5K_RS11270) or (U5K_RS11280 or U5K_RS11240) or (U5K_RS11245 or U5K_RS11265) or U5K_RS04995 or (U5K_RS11255 or U5K_RS07405 or U5K_RS11260) | -
ALAGLNabc: L-alanyl-L-glutamine transport via ABC system | L-alanyl-L-glutamine [extracellular space] + ATP [cytosol] + H2O [cytosol] => ADP [cytosol] + L-alanyl-L-glutamine [cytosol] + H+ [cytosol] + phosphate [cytosol] | several | - | (U5K_RS11250 or U5K_RS11270) or (U5K_RS11240 or U5K_RS11280) or (U5K_RS11265 or U5K_RS11245) or U5K_RS04995 or (U5K_RS11260 or U5K_RS07405 or U5K_RS11255) | -
ALAGLUabc: L-alanyl-L-glutamate transport via ABC system | L-alanyl-L-glutamate [extracellular space] + ATP [cytosol] + H2O [cytosol] => ADP [cytosol] + L-alanyl-L-glutamate [cytosol] + H+ [cytosol] + phosphate [cytosol] | several | - | (U5K_RS11250 or U5K_RS11270) or (U5K_RS11240 or U5K_RS11280) or (U5K_RS11265 or U5K_RS11245) or U5K_RS04995 or (U5K_RS11255 or U5K_RS07405 or U5K_RS11260) | -
ALAGLYabc: L-alanylglycine transport via ABC system | L-alanylglycine [extracellular space] + ATP [cytosol] + H2O [cytosol] => ADP [cytosol] + L-alanylglycine [cytosol] + H+ [cytosol] + phosphate [cytosol] | several | - | (U5K_RS11270 or U5K_RS11250) or (U5K_RS11280 or U5K_RS11240) or (U5K_RS11245 or U5K_RS11265) or U5K_RS04995 or (U5K_RS11255 or U5K_RS07405 or U5K_RS11260) | -
ALAHISabc: L-alanyl-L-histidine transport via ABC system | L-alanyl-L-histidine [extracellular space] + ATP [cytosol] + H2O [cytosol] => ADP [cytosol] + L-alanyl-L-histidine [cytosol] + H+ [cytosol] + phosphate [cytosol] | several | - | (U5K_RS11250 or U5K_RS11270) or (U5K_RS11280 or U5K_RS11240) or (U5K_RS11245 or U5K_RS11265) or U5K_RS04995 or (U5K_RS07405 or U5K_RS11260 or U5K_RS11255) | -
ALALEUabc: L-alanyl-L-leucine transport via ABC system | L-alanyl-L-leucine [extracellular space] + ATP [cytosol] + H2O [cytosol] => ADP [cytosol] + L-alanyl-L-leucine [cytosol] + H+ [cytosol] + phosphate [cytosol] | several | - | (U5K_RS11250 or U5K_RS11270) or (U5K_RS11240 or U5K_RS11280) or (U5K_RS11245 or U5K_RS11265) or U5K_RS04995 or (U5K_RS11260 or U5K_RS07405 or U5K_RS11255) | -
ALAPAT4te: Transport of Alanine via Pat4 | L-alanine [extracellular space] <=> L-alanine [cytosol] | several | - | 1158465.3.281.peg or 1158465.3.2311.peg | -
ALATHRabc: L-alanyl-L-threonine transport via ABC system | L-alanyl-L-threonine [extracellular space] + ATP [cytosol] + H2O [cytosol] => ADP [cytosol] + L-alanyl-L-threonine [cytosol] + H+ [cytosol] + phosphate [cytosol] | several | - | (U5K_RS11270 or U5K_RS11250) or (U5K_RS11280 or U5K_RS11240) or (U5K_RS11245 or U5K_RS11265) or U5K_RS04995 or (U5K_RS07405 or U5K_RS11260 or U5K_RS11255) | -
ALAt2: L-alanine transport in via proton symport | L-alanine [extracellular space] + H+ [extracellular space] => L-alanine [cytosol] + H+ [cytosol] | several | - | U5K_RS13660 | -
ALAt4: Alanine-Sodium Symporter | L-alanine [extracellular space] + Sodium [extracellular space] => L-alanine [cytosol] + Sodium [cytosol] | several | - | U5K_RS11365 | -
ARBTpts: arbutin transport via PEP:Pyr PTS | Arbutin [extracellular space] + Phosphoenolpyruvate [cytosol] => Arbutin 6-phosphate [cytosol] + Pyruvate [cytosol] | several | - | unknown genes and U5K_RS11755 and unknown genes | -
ARBabc: L-arabinose transport via ABC system | L-arabinose [extracellular space] + ATP [cytosol] + H2O [cytosol] => ADP [cytosol] + L-arabinose [cytosol] + H+ [cytosol] + phosphate [cytosol] | several | 3.6.3.17 | U5K_RS07280 | -
ARGabc: L-arginine transport via ABC system | L-arginine [extracellular space] + ATP [cytosol] + H2O [cytosol] => ADP [cytosol] + L-arginine [cytosol] + H+ [cytosol] + phosphate [cytosol] | several | 3.6.3.21 | 1158465.3.2476_30.peg | -
r1667: Y+Lat2 Utilized Transport | L-arginine [extracellular space] + Ornithine [cytosol] <=> L-arginine [cytosol] + Ornithine [extracellular space] | several | - | 1158465.3.1702.peg or 1158465.3.477.peg | -
ARSENBabc: arsenobetaine transport in via ABC system | Arsenobetaine [extracellular space] + ATP [cytosol] + H2O [cytosol] => ADP [cytosol] + Arsenobetaine [cytosol] + H+ [cytosol] + phosphate [cytosol] | several | - | unknown genes and U5K_RS10190 | -
ARSENBt2: arsenobetaine transport in via proton symport | Arsenobetaine [extracellular space] + H+ [extracellular space] <=> Arsenobetaine [cytosol] + H+ [cytosol] | several | - | U5K_RS13620 or U5K_RS03455 | -
ASO3t: arsenite transport via diffusion | arsenite [extracellular space] <=> arsenite [cytosol] | several | - | U5K_RS16165 | -
ASO4t: Arsenate transport via permease | arsenate [extracellular space] <=> arsenate [cytosol] | several | - | U5K_RS16165 | -
ASPt2r: L-aspartate reversible transport via proton symport | L-aspartate [extracellular space] + H+ [extracellular space] <=> L-aspartate [cytosol] + H+ [cytosol] | several | - | U5K_RS04515 | -
BTNabc: Biotin transport via ABC system | ATP [cytosol] + Biotin [extracellular space] + H2O [cytosol] => ADP [cytosol] + Biotin [cytosol] + H+ [cytosol] + phosphate [cytosol] | several | - | 1158465.3.121_16.peg | -
BZAMt2r: Benzamide transport via proton symport | Benzamide [extracellular space] + H+ [extracellular space] <=> Benzamide [cytosol] + H+ [cytosol] | several | - | - | -
BZte: beta-glucuronidase reaction product export Benzoate | benzoate [cytosol] => benzoate [extracellular space] | several | - | - | -
CAt4i: Calcium transport via proton antiport, irreversible | calcium(2+) [extracellular space] + H+ [cytosol] => calcium(2+) [cytosol] + H+ [extracellular space] | several | - | - | -
CD2abc1: cadmium transport out via ABC system | ATP [cytosol] + Cadmium [cytosol] + H2O [cytosol] => ADP [cytosol] + Cadmium [extracellular space] + H+ [cytosol] + phosphate [cytosol] | several | 3.6.3.3, 3.6.3.46 | U5K_RS05500 | -
CGLYabc: L-cysteinylglycine transport via ABC system | ATP [cytosol] + L-cysteinylglycine [extracellular space] + H2O [cytosol] => ADP [cytosol] + L-cysteinylglycine [cytosol] + H+ [cytosol] + phosphate [cytosol] | several | - | (U5K_RS11250 or U5K_RS11270) or (U5K_RS11280 or U5K_RS11240) or (U5K_RS11265 or U5K_RS11245) or U5K_RS04995 or (U5K_RS11255 or U5K_RS07405 or U5K_RS11260) | -
CHLabc: choline transport via ABC system | ATP [cytosol] + Choline [extracellular space] + H2O [cytosol] => ADP [cytosol] + Choline [cytosol] + H+ [cytosol] + phosphate [cytosol] | several | - | (U5K_RS04875 and U5K_RS04890 and U5K_RS04885 and U5K_RS04880) or U5K_RS10195 | -
CHLt2r: choline transport via proton symport, reversible | Choline [extracellular space] + H+ [extracellular space] <=> Choline [cytosol] + H+ [cytosol] | several | - | U5K_RS05800 | -
CHOLabc: Choline ABC transport | ATP [cytosol] + Choline sulfate [extracellular space] + H2O [cytosol] => ADP [cytosol] + Choline sulfate [cytosol] + H+ [cytosol] + phosphate [cytosol] | several | - | U5K_RS04880 and U5K_RS04885 and U5K_RS04890 and U5K_RS04875 | -
CO2t: CO2 Transporter via Diffusion | CO2 [extracellular space] <=> CO2 [cytosol] | several | - | - | -
COBALTt5: cobalt transport in/out via permease (no H+) | Co2+ [cytosol] <=> Co2+ [extracellular space] | several | - | U5K_RS04315 or U5K_RS04485 | -
CRNabc: L-carnitine transport via ABC system | ATP [cytosol] + L-Carnitine [extracellular space] + H2O [cytosol] => ADP [cytosol] + L-Carnitine [cytosol] + H+ [cytosol] + phosphate [cytosol] | several | - | U5K_RS04890 and U5K_RS04875 and U5K_RS04885 and U5K_RS04880 | -
CTBTabc: Crotono-betaine ABC transport | ATP [cytosol] + crotonobetaine [extracellular space] + H2O [cytosol] => ADP [cytosol] + crotonobetaine [cytosol] + H+ [cytosol] + phosphate [cytosol] | several | - | unknown genes and U5K_RS10190 | -
CYSabc: L-cysteine transport via ABC system | ATP [cytosol] + L-cysteine [extracellular space] + H2O [cytosol] => ADP [cytosol] + L-cysteine [cytosol] + H+ [cytosol] + phosphate [cytosol] | several | 3.6.3.21 | 1158465.3.257_19.peg | -
CYTDt2: cytidine transport in via proton symport | Cytidine [extracellular space] + H+ [extracellular space] => Cytidine [cytosol] + H+ [cytosol] | several | - | U5K_RS09105 | -
CYTDt4: Cytidine Transport in via Sodium Symport | Cytidine [extracellular space] + Sodium [extracellular space] => Cytidine [cytosol] + Sodium [cytosol] | several | - | U5K_RS07920 | -
DACTt3: diacetyl transport out via proton antiport | Diacetyl [cytosol] + H+ [extracellular space] => Diacetyl [extracellular space] + H+ [cytosol] | several | - | - | -
DADNt2r: deoxyadenosine transport in via proton symport reversible | 2-deoxyadenosine [extracellular space] + H+ [extracellular space] <=> 2-deoxyadenosine [cytosol] + H+ [cytosol] | several | - | U5K_RS09105 and unknown gene | -
DALAt2r: D-Alanine Transport via Proton Symport | D-alanine [extracellular space] + H+ [extracellular space] <=> D-alanine [cytosol] + H+ [cytosol] | several | - | (U5K_RS15730 or U5K_RS04825) or U5K_RS13660 or (unknown gene and (U5K_RS04825 or U5K_RS15730)) | -
DCYTt2r: deoxycytidine transport in via proton symport reversible | Deoxycytidine [extracellular space] + H+ [extracellular space] <=> Deoxycytidine [cytosol] + H+ [cytosol] | several | - | U5K_RS09105 | -
DFDCYTDabc: Gemcitabine (2,2-difluorodeoxycytidine) Purine nucleoside ABC transporter | ATP [cytosol] + Gemcitabine [extracellular space] + H2O [cytosol] => ADP [cytosol] + Gemcitabine [cytosol] + H+ [cytosol] + phosphate [cytosol] | several | - | - | -
DFDURIte: 2,2-Difluorodeoxyuridine export | 2,2-Difluorodeoxyuridine [cytosol] => 2,2-Difluorodeoxyuridine [extracellular space] | several | - | - | -
DGSNt2: deoxyguanosine transport in via proton symport | Deoxyguanosine [extracellular space] + H+ [extracellular space] => Deoxyguanosine [cytosol] + H+ [cytosol] | several | - | U5K_RS09105 | -
DINSt2: deoxyinosine transport in via proton symport | Deoxyinosine [extracellular space] + H+ [extracellular space] => Deoxyinosine [cytosol] + H+ [cytosol] | several | - | U5K_RS09105 | -
DRIBabc: Deoxyribose transport via ABC system | ATP [cytosol] + 2-deoxy-D-ribose [extracellular space] + H2O [cytosol] => ADP [cytosol] + 2-deoxy-D-ribose [cytosol] + H+ [cytosol] + phosphate [cytosol] | several | - | unknown genes and U5K_RS07585 | -
DSERt2r: d_Serine transport via proton symport | H+ [extracellular space] + D-serine [extracellular space] <=> H+ [cytosol] + D-serine [cytosol] | several | - | U5K_RS04825 or U5K_RS15730 | -
DURIt2: deoxyuridine transport in via proton symport | Deoxyuridine [extracellular space] + H+ [extracellular space] => Deoxyuridine [cytosol] + H+ [cytosol] | several | - | U5K_RS09105 | -
D_LACt2: D-Lactate Transport via Proton Symport | H+ [extracellular space] + D-lactate [extracellular space] <=> H+ [cytosol] + D-lactate [cytosol] | several | - | - | -
ETOHt2r: ethanol reversible transport via proton symport | Ethanol [extracellular space] + H+ [extracellular space] <=> Ethanol [cytosol] + H+ [cytosol] | several | - | - | -
F1PPt: Fucose 1-phosphate transport via phosphate antiport | L-Fucose 1-phosphate [extracellular space] + 2 phosphate [cytosol] <=> L-Fucose 1-phosphate [cytosol] + 2 phosphate [extracellular space] | several | - | U5K_RS07320 | -
FE2abc: iron (II) transport via ABC system | ATP [cytosol] + Fe2+ [extracellular space] + H2O [cytosol] => ADP [cytosol] + Fe2+ [cytosol] + H+ [cytosol] + phosphate [cytosol] | several | - | U5K_RS05630 or U5K_RS05460 | -
FE3abc: iron (III) transport via ABC system | ATP [cytosol] + Fe3+ [extracellular space] + H2O [cytosol] => ADP [cytosol] + Fe3+ [cytosol] + H+ [cytosol] + phosphate [cytosol] | several | 3.6.3.30 | - | -
FE3t4: iron III transport | Fe3+ [extracellular space] => Fe3+ [cytosol] | several | - | U5K_RS08070 and U5K_RS08075 | -
FECRMabc: Ferrichrome transport via ABC module | ATP [cytosol] + Ferrichrome [extracellular space] + H2O [cytosol] => ADP [cytosol] + Ferrichrome [cytosol] + H+ [cytosol] + phosphate [cytosol] | several | - | (U5K_RS10270 and (U5K_RS10260 or U5K_RS10265) and U5K_RS10275) or unknown genes and U5K_RS09800 and unknown gene) or (U5K_RS03380 and U5K_RS03385) or (U5K_RS03390 or U5K_RS06800 or U5K_RS11515) | -
FEDCabc: iron (III) dicitrate transport via ABC system | ATP [cytosol] + 2 Citrate [extracellular space] + Fe3+ [extracellular space] + H2O [cytosol] => ADP [cytosol] + 2 Citrate [cytosol] + Fe3+ [cytosol] + H+ [cytosol] + phosphate [cytosol] | several | - | U5K_RS09615 | -
FOLABCCte: Folate Transport by ABCa11 | ATP [cytosol] + Folate [cytosol] + H2O [cytosol] => ADP [cytosol] + Folate [extracellular space] + H+ [cytosol] + phosphate [cytosol] | several | - | 1158465.3.59_27.peg or 1158465.3.60_27.peg | -
FORt2r: formate transport in via proton symport | Formate [extracellular space] + H+ [extracellular space] <=> Formate [cytosol] + H+ [cytosol] | several | - | U5K_RS04610 or U5K_RS07875 | -
FRUpts: D-fructose transport via PEP:Pyr PTS | D-Fructose [extracellular space] + Phosphoenolpyruvate [cytosol] => D-Fructose 1-phosphate [cytosol] + Pyruvate [cytosol] | several | - | U5K_RS10070 and U5K_RS10070 and U5K_RS11755 and U5K_RS10070 and unknown gene | -
G6Pt6_2: Glucose-6-phosphate transport via phosphate antiport | D-Glucose 6-phosphate [extracellular space] + 2 phosphate [cytosol] => D-Glucose 6-phosphate [cytosol] + 2 phosphate [extracellular space] | several | - | U5K_RS07320 | -
GALTpts: Galactitol transport via PEP:Pyr PTS | galactitol [extracellular space] + Phosphoenolpyruvate [cytosol] => Galactitol 1-phosphate [cytosol] + Pyruvate [cytosol] | several | - | U5K_RS07465 and U5K_RS07460 and unknown gene and U5K_RS11755 and U5K_RS07470 | -
GALabc: D-galactose transport via ABC system | ATP [cytosol] + D-Galactose [extracellular space] + H2O [cytosol] => ADP [cytosol] + D-Galactose [cytosol] + H+ [cytosol] + phosphate [cytosol] | several | 3.6.3.17 | - | -
GAMpts: D-glucosamine transport via PEP:Pyr PTS | D-Glucosamine [extracellular space] + Phosphoenolpyruvate [cytosol] => D-Glucosamine 6-phosphate [cytosol] + Pyruvate [cytosol] | several | - | U5K_RS11755 and unknown gene | -
GBBTNabc: gbbtn[c] ABC transport | ATP [cytosol] + gamma-butyrobetaine [extracellular space] + H2O [cytosol] => ADP [cytosol] + gamma-butyrobetaine [cytosol] + H+ [cytosol] + phosphate [cytosol] | several | - | unknown gene and U5K_RS10190 and unknown gene | -
GLCNt2r: D-gluconate transport via proton symport, reversible | D-gluconate [extracellular space] + H+ [extracellular space] <=> D-gluconate [cytosol] + H+ [cytosol] | several | - | U5K_RS05190 | -
GLCabc: D-glucose transport via ABC system | ATP [cytosol] + D-glucose [extracellular space] + H2O [cytosol] => ADP [cytosol] + D-glucose [cytosol] + H+ [cytosol] + phosphate [cytosol] | several | 3.6.3.17 | U5K_RS07280 | -
GLCpts: D-glucose transport via PEP:Pyr PTS | D-glucose [extracellular space] + Phosphoenolpyruvate [cytosol] => D-Glucose 6-phosphate [cytosol] + Pyruvate [cytosol] | several | - | ((U5K_RS07190 or U5K_RS05385) and (U5K_RS05385 or U5K_RS07190) and (U5K_RS07190 or U5K_RS05385 or U5K_RS14020)) or (U5K_RS11755 and (U5K_RS07190 or U5K_RS14020 or U5K_RS05385) and (U5K_RS05385 or U5K_RS07190) and unknown gene and (U5K_RS07190 or U5K_RS05385)) or (U5K_RS07440 and U5K_RS07440) | -
GLNabc: L-glutamine transport via ABC system | ATP [cytosol] + L-glutamine [extracellular space] + H2O [cytosol] => ADP [cytosol] + L-glutamine [cytosol] + H+ [cytosol] + phosphate [cytosol] | several | 3.6.3.21 | 1158465.3.2475_24.peg | -
GLUabc: L-glutamate transport via ABC system | ATP [cytosol] + L-glutamate [extracellular space] + H2O [cytosol] => ADP [cytosol] + L-glutamate [cytosol] + H+ [cytosol] + phosphate [cytosol] | several | 3.6.3.21 | U5K_RS16670 | -
GLUt2r: L-glutamate transport via proton symport, reversible | L-glutamate [extracellular space] + H+ [extracellular space] <=> L-glutamate [cytosol] + H+ [cytosol] | several | - | U5K_RS04515 | -
GLYASNabc: Glycyl-L-asparagine transport via ABC system | ATP [cytosol] + Glycyl-L-asparagine [extracellular space] + H2O [cytosol] => ADP [cytosol] + Glycyl-L-asparagine [cytosol] + H+ [cytosol] + phosphate [cytosol] | several | - | (U5K_RS11270 or U5K_RS11250) or (U5K_RS11280 or U5K_RS11240) or (U5K_RS11245 or U5K_RS11265) or U5K_RS04995 or (U5K_RS11255 or U5K_RS11260 or U5K_RS07405) | -
GLYASPabc: Glycyl-L-aspartate transport via ABC system | ATP [cytosol] + Glycyl-L-aspartate [extracellular space] + H2O [cytosol] => ADP [cytosol] + Glycyl-L-aspartate [cytosol] + H+ [cytosol] + phosphate [cytosol] | several | - | (U5K_RS11250 or U5K_RS11270) or (U5K_RS11280 or U5K_RS11240) or (U5K_RS11245 or U5K_RS11265) or U5K_RS04995 or (U5K_RS11255 or U5K_RS07405 or U5K_RS11260) | -
GLYBabc: Glycine betaine transport via ABC system | ATP [cytosol] + glycine betaine [extracellular space] + H2O [cytosol] => ADP [cytosol] + glycine betaine [cytosol] + H+ [cytosol] + phosphate [cytosol] | several | - | (unknown gene and U5K_RS10190 and unknown gene) or U5K_RS10190 | -
GLYBt2r: Glycine betaine transport via proton symport, reversible | glycine betaine [extracellular space] + H+ [extracellular space] <=> glycine betaine [cytosol] + H+ [cytosol] | several | - | U5K_RS03455 or U5K_RS13620 | -
GLYC3Pti: glycerol-3-phosphate transport in via proton symport irreversible | Glycerol 3-phosphate [extracellular space] + H+ [extracellular space] => Glycerol 3-phosphate [cytosol] + H+ [cytosol] | several | - | U5K_RS08040 | -
GLYCYSabc: Gly-Cys ABC transporter | ATP [cytosol] + Gly-Cys [extracellular space] + H2O [cytosol] => ADP [cytosol] + Gly-Cys [cytosol] + H+ [cytosol] + phosphate [cytosol] | several | - | (U5K_RS11270 or U5K_RS11250) or (U5K_RS11280 or U5K_RS11240) or (U5K_RS11245 or U5K_RS11265) or U5K_RS04995 or (U5K_RS11255 or U5K_RS07405 or U5K_RS11260) | -
GLYCt: Glycerol Transport via Channel | Glycerol [cytosol] <=> Glycerol [extracellular space] | several | - | U5K_RS13220 | -
GLYGLNabc: Glycyl-L-glutamine transport via ABC system | ATP [cytosol] + Glycyl-L-glutamine [extracellular space] + H2O [cytosol] => ADP [cytosol] + Glycyl-L-glutamine [cytosol] + H+ [cytosol] + phosphate [cytosol] | several | - | (U5K_RS11270 or U5K_RS11250) or (U5K_RS11280 or U5K_RS11240) or (U5K_RS11265 or U5K_RS11245) or U5K_RS04995 or (U5K_RS07405 or U5K_RS11260 or U5K_RS11255) | -
GLYGLUabc: Glycyl-L-glutamate transport via ABC system | ATP [cytosol] + Glycyl-L-glutamate [extracellular space] + H2O [cytosol] => ADP [cytosol] + Glycyl-L-glutamate [cytosol] + H+ [cytosol] + phosphate [cytosol] | several | - | (U5K_RS11270 or U5K_RS11250) or (U5K_RS11280 or U5K_RS11240) or (U5K_RS11245 or U5K_RS11265) or U5K_RS04995 or (U5K_RS11255 or U5K_RS11260 or U5K_RS07405) | -
GLYLEUPEPT1tc: Transport of Glycylleucine by the Apical Pept1 Amino Acid Transporters | Glycylleucine [extracellular space] + H+ [extracellular space] => Glycylleucine [cytosol] + H+ [cytosol] | several | - | (U5K_RS11250 or U5K_RS11270) or (U5K_RS11240 or U5K_RS11280) or (U5K_RS11245 or U5K_RS11265) or U5K_RS04995 or (U5K_RS11255 or U5K_RS07405 or U5K_RS11260) | -
GLYMETabc: Glycyl-L-methionine transport via ABC system | ATP [cytosol] + Glycyl-L-methionine [extracellular space] + H2O [cytosol] => ADP [cytosol] + Glycyl-L-methionine [cytosol] + H+ [cytosol] + phosphate [cytosol] | several | - | (U5K_RS11250 or U5K_RS11270) or (U5K_RS11280 or U5K_RS11240) or (U5K_RS11245 or U5K_RS11265) or U5K_RS04995 or (U5K_RS11255 or U5K_RS11260 or U5K_RS07405) | -
GLYPHEabc: Glycyl-L-phenylalanine transport via ABC system | ATP [cytosol] + Glycylphenylalanine [extracellular space] + H2O [cytosol] => ADP [cytosol] + Glycylphenylalanine [cytosol] + H+ [cytosol] + phosphate [cytosol] | several | - | (U5K_RS11270 or U5K_RS11250) or (U5K_RS11280 or U5K_RS11240) or (U5K_RS11245 or U5K_RS11265) or U5K_RS04995 or (U5K_RS11260 or U5K_RS07405 or U5K_RS11255) | -
GLYPROabc: Glycyl-L-proline transport via ABC system | ATP [cytosol] + Glycylproline [extracellular space] + H2O [cytosol] => ADP [cytosol] + Glycylproline [cytosol] + H+ [cytosol] + phosphate [cytosol] | several | - | (U5K_RS11270 or U5K_RS11250) or (U5K_RS11240 or U5K_RS11280) or (U5K_RS11245 or U5K_RS11265) or U5K_RS04995 or (U5K_RS07405 or U5K_RS11260 or U5K_RS11255) | -